Fatty acid synthesis in Coprococcus nov ERR1022278
Subsystem of AGORA2 Coprococcus nov ERR1022278, a genome-scale metabolic model of Coprococcus nov ERR1022278, version 2.01. It holds 98 reactions and 12 genes.

- (R)-3-hydroxybutanoyl-CoA(4-) <=> crotonoyl-CoA(4-) + H2O in the cytosol. 3-hydroxyacyl-CoA ((R)-3-hydroxybutanoyl-CoA) (EC 4.2.1.55), encoded by ERR1022278.contigs.RAST.CDS.2204.
- ATP + CoA + tetradecanoate (n-C14:0) => AMP + Diphosphate + Tetradecanoyl-CoA (n-C14:0CoA) in the cytosol. Fatty-Acid- Coenzyme A Ligase (Tetradecanoate) (EC 6.2.1.3), encoded by ERR1022278.contigs.RAST.CDS.981 or ERR1022278.contigs.RAST.CDS.1291 or ERR1022278.contigs.RAST.CDS.2524 or ERR1022278.contigs.RAST.CDS.1400.
- ATP + CoA + Hexadecanoate (n-C16:0) => AMP + Palmitoyl-CoA (n-C16:0CoA) + Diphosphate in the cytosol. C160 Fatty Acid Activation (EC 6.2.1.3), encoded by ERR1022278.contigs.RAST.CDS.1400 or ERR1022278.contigs.RAST.CDS.2524 or ERR1022278.contigs.RAST.CDS.981 or ERR1022278.contigs.RAST.CDS.1291.
- ATP + CoA + Hexadecenoate (n-C16:1) <=> AMP + Hexadecenoyl-CoA (n-C16:1CoA) + Diphosphate in the cytosol. Fatty-Acid- Coenzyme A Ligase (Hexadecenoate), encoded by ERR1022278.contigs.RAST.CDS.2524 or ERR1022278.contigs.RAST.CDS.1400 or ERR1022278.contigs.RAST.CDS.1291 or ERR1022278.contigs.RAST.CDS.981.
- ATP + CoA + octadecanoate (n-C18:0) => AMP + Diphosphate + Stearoyl-CoA (n-C18:0CoA) in the cytosol. C180 Fatty Acid Activation (EC 6.2.1.3), encoded by ERR1022278.contigs.RAST.CDS.2524 or ERR1022278.contigs.RAST.CDS.1400 or ERR1022278.contigs.RAST.CDS.1291 or ERR1022278.contigs.RAST.CDS.981.
- ATP + CoA + octadecenoate (n-C18:1) => AMP + Octadecenoyl-CoA (n-C18:1CoA) + Diphosphate in the cytosol. C181 Fatty Acid Activation (EC 6.2.1.3), encoded by ERR1022278.contigs.RAST.CDS.981 or ERR1022278.contigs.RAST.CDS.1291 or ERR1022278.contigs.RAST.CDS.2524 or ERR1022278.contigs.RAST.CDS.1400.
- ATP + CoA + Fatty acid (Anteiso-C15:0) <=> fa4coa,Anteiso-C15:0 CoA Anteisopentadecanoyl-CoA + AMP + Diphosphate in the cytosol. fatty-acid--CoA ligase (ANTEISO15) (EC 6.2.1.3), encoded by ERR1022278.contigs.RAST.CDS.2524 or ERR1022278.contigs.RAST.CDS.1400 or ERR1022278.contigs.RAST.CDS.1291 or ERR1022278.contigs.RAST.CDS.981.
- ATP + CoA + Fatty acid (Anteiso-C17:0) <=> fa12coa,Anteiso-C17:0 CoA Anteisoheptadecanoyl-CoA + AMP + Diphosphate in the cytosol. fatty-acid--CoA ligase (ANTEISO17) (EC 6.2.1.3), encoded by ERR1022278.contigs.RAST.CDS.1291 or ERR1022278.contigs.RAST.CDS.981 or ERR1022278.contigs.RAST.CDS.2524 or ERR1022278.contigs.RAST.CDS.1400.
- ATP + CoA + Fatty acid (Iso-C14:0) <=> AMP + fa1coa,Iso-C14:0 CoA Isotetradecanoyl-CoA + Diphosphate in the cytosol. fatty-acid--CoA ligase (ISO14) (EC 6.2.1.3), encoded by ERR1022278.contigs.RAST.CDS.2524 or ERR1022278.contigs.RAST.CDS.1400 or ERR1022278.contigs.RAST.CDS.981 or ERR1022278.contigs.RAST.CDS.1291.
- ATP + CoA + Fatty acid (Iso-C15:0) <=> AMP + fa3coa,Iso-C15:0 CoA Isopentadecanoyl-CoA + Diphosphate in the cytosol. fatty-acid--CoA ligase (ISO15) (EC 6.2.1.3), encoded by ERR1022278.contigs.RAST.CDS.1291 or ERR1022278.contigs.RAST.CDS.981 or ERR1022278.contigs.RAST.CDS.2524 or ERR1022278.contigs.RAST.CDS.1400.
- ATP + CoA + Fatty acid (iso-C16:0) <=> AMP + fa6coa,Iso-C16:0 CoA Isohexadecanoyl-CoA + Diphosphate in the cytosol. fatty-acid--CoA ligase (ISO16) (EC 6.2.1.3), encoded by ERR1022278.contigs.RAST.CDS.2524 or ERR1022278.contigs.RAST.CDS.1400 or ERR1022278.contigs.RAST.CDS.1291 or ERR1022278.contigs.RAST.CDS.981.
- ATP + CoA + Fatty acid (Iso-C17:0) <=> AMP + fa11coa, Iso-C17:0 CoA Isoheptadecanoyl-CoA + Diphosphate in the cytosol. fatty-acid--CoA ligase (ISO17) (EC 6.2.1.3), encoded by ERR1022278.contigs.RAST.CDS.981 or ERR1022278.contigs.RAST.CDS.1291 or ERR1022278.contigs.RAST.CDS.2524 or ERR1022278.contigs.RAST.CDS.1400.
- Acetoacetyl-CoA + H+ + NADH <=> (S)-3-hydroxybutanoyl-CoA(4-) + NAD+ in the cytosol. 3-hydroxyacyl-CoA dehydrogenase (acetoacetyl-CoA) (EC 1.1.1.35), encoded by unknown gene and ERR1022278.contigs.RAST.CDS.2203.
- 3-Oxohexanoyl-CoA + H+ + NADH <=> (S)-3-Hydroxyhexanoyl-CoA + NAD+ in the cytosol. 3-hydroxyacyl-CoA dehydrogenase (3-oxohexanoyl-CoA) (EC 1.1.1.35), encoded by ERR1022278.contigs.RAST.CDS.2203 and unknown gene.
- 3-Oxooctanoyl-CoA + H+ + NADH <=> (S)-3-Hydroxyoctanoyl-CoA + NAD+ in the cytosol. 3-hydroxyacyl-CoA dehydrogenase (3-oxooctanoyl-CoA) (EC 1.1.1.35), encoded by unknown gene and ERR1022278.contigs.RAST.CDS.2203.
- 3-Oxodecanoyl-CoA + H+ + NADH <=> (S)-3-Hydroxydecanoyl-CoA + NAD+ in the cytosol. 3-hydroxyacyl-CoA dehydrogenase (3-oxodecanoyl-CoA) (EC 1.1.1.35), encoded by ERR1022278.contigs.RAST.CDS.2203 and unknown gene.
- 3-Oxododecanoyl-CoA + H+ + NADH <=> (S)-3-Hydroxydodecanoyl-CoA + NAD+ in the cytosol. 3-hydroxyacyl-CoA dehydrogenase (3-oxododecanoyl-CoA) (EC 1.1.1.35), encoded by unknown gene and ERR1022278.contigs.RAST.CDS.2203.
- 3-Oxotetradecanoyl-CoA + H+ + NADH <=> (S)-3-Hydroxytetradecanoyl-CoA + NAD+ in the cytosol. 3-hydroxyacyl-CoA dehydrogenase (3-oxotetradecanoyl-CoA) (EC 1.1.1.35), encoded by ERR1022278.contigs.RAST.CDS.2203 and unknown gene.
- 3-oxopalmitoyl-CoA(4-) + H+ + NADH <=> (S)-3-Hydroxyhexadecanoyl-CoA + NAD+ in the cytosol. 3-hydroxyacyl-CoA dehydrogenase (3-oxohexadecanoyl-CoA) (EC 1.1.1.35), encoded by ERR1022278.contigs.RAST.CDS.2203 and unknown gene.
- (2S,3S)-3-hydroxy-2-methylbutanoyl-CoA(4-) + NAD+ <=> 2-methylacetoacetyl-CoA(4-) + H+ + NADH in the cytosol. 3-hydroxyacyl-CoA dehydrogenase (2-Methylacetoacetyl-CoA) (EC 1.1.1.35), encoded by unknown gene and ERR1022278.contigs.RAST.CDS.2203.
- (3S)-3-Hydroxyadipyl-CoA + NAD+ => H+ + NADH + 3-Oxoadipyl-CoA in the cytosol. 3-hydroxyadipyl-CoA dehydrogenase (NADH) (EC 1.1.1.35), encoded by unknown gene and ERR1022278.contigs.RAST.CDS.2203.
- 10-methyl-3-hydroxy-dodecanoyl-ACP => 10-methyl-trans-dodec-2-enoyl-ACP + H2O in the cytosol. 10-methyl-3-hydroxy-dodecanoyl-ACP hydro-lyase (EC 4.2.1.59), no gene assigned.
- 10-methyl-trans-dodec-2-enoyl-ACP + H+ + NADH => 10-methyl-dodecanoyl-ACP + NAD+ in the cytosol. 10-methyl-trans-dodec-2-enoyl-ACPNAD+ oxidoreductase (A-specific) (EC 1.3.1.9), no gene assigned.
- 10-methyl-dodecanoyl-ACP + H+ + Malonyl-[acyl-carrier protein] => 12-methyl-3-oxo-tetra-decanoyl-ACP + acyl carrier protein + CO2 in the cytosol. 10-methyl-dodecanoyl-ACPmalonyl-[acyl-carrier-protein] C-acyltransferase (decarboxylating) (EC 2.3.1.41), encoded by (ERR1022278.contigs.RAST.CDS.850 or ERR1022278.contigs.RAST.CDS.1473) and ERR1022278.contigs.RAST.CDS.1873.
- 12-methyl-3-oxo-tetra-decanoyl-ACP + H+ + NADPH <=> 12-methyl-3-hydroxy-tetra-decanoyl-ACP + NADP+ in the cytosol. 12-methyl-3-oxo-tetra-decanoyl-ACPNADP+ oxidoreductase (EC 1.1.1.100), encoded by ERR1022278.contigs.RAST.CDS.840 or ERR1022278.contigs.RAST.CDS.1086 or ERR1022278.contigs.RAST.CDS.360.
- 12-methyl-3-hydroxy-tetra-decanoyl-ACP => 12-methyl-trans-tetra-dec-2-enoyl-ACP + H2O in the cytosol. 12-methyl-3-hydroxy-tetra-decanoyl-ACP hydro-lyase (EC 4.2.1.59), no gene assigned.
- 12-methyl-trans-tetra-dec-2-enoyl-ACP + H+ + NADH => 12-methyl-tetra-decanoyl-ACP + NAD+ in the cytosol. 12-methyl-trans-tetra-dec-2-enoyl-ACPNAD+ oxidoreductase (A-specific) (EC 1.3.1.9), no gene assigned.
- 12-methyl-tetra-decanoyl-ACP + H+ + Malonyl-[acyl-carrier protein] => 14-methyl-3-oxo-hexa-decanoyl-ACP + acyl carrier protein + CO2 in the cytosol. 12-methyl-tetra-decanoyl-ACPmalonyl-[acyl-carrier-protein] C-acyltransferase (decarboxylating) (EC 2.3.1.41), encoded by (ERR1022278.contigs.RAST.CDS.1473 or ERR1022278.contigs.RAST.CDS.850) and ERR1022278.contigs.RAST.CDS.1873.
- 14-methyl-3-oxo-hexa-decanoyl-ACP + H+ + NADPH <=> 14-methyl-3-hydroxy-hexa-decanoyl-ACP + NADP+ in the cytosol. 14-methyl-3-oxo-hexa-decanoyl-ACPNADP+ oxidoreductase (EC 1.1.1.100), encoded by ERR1022278.contigs.RAST.CDS.1086 or ERR1022278.contigs.RAST.CDS.360 or ERR1022278.contigs.RAST.CDS.840.
- 14-methyl-3-hydroxy-hexa-decanoyl-ACP => 14-methyl-trans-hexa-dec-2-enoyl-ACP + H2O in the cytosol. 14-methyl-3-hydroxy-hexa-decanoyl-ACP hydro-lyase (EC 4.2.1.59), no gene assigned.
- 14-methyl-trans-hexa-dec-2-enoyl-ACP + H+ + NADH => 14-methyl-hexa-decanoyl-ACP + NAD+ in the cytosol. 14-methyl-trans-hexa-dec-2-enoyl-ACPNAD+ oxidoreductase (A-specific) (EC 1.3.1.9), no gene assigned.
- acyl carrier protein + CO2 + H2O + Myristoyl-ACP (n-C14:0ACP) + 2 NADP+ => Dodecanoyl-ACP (n-C12:0ACP) + 3 H+ + Malonyl-[acyl-carrier protein] + 2 NADPH in the cytosol. Fatty-acyl-ACP synthase (n-C14:0ACP), reversed, no gene assigned.
- Dodecanoyl-ACP (n-C12:0ACP) + H+ + Malonyl-[acyl-carrier protein] => 3-Oxotetradecanoyl-[acyl-carrier protein] + acyl carrier protein + CO2 in the cytosol. 3-oxoacyl-[acyl-carrier-protein] synthase (n-C14:0) (EC 2.3.1.41), encoded by ERR1022278.contigs.RAST.CDS.1873 and (ERR1022278.contigs.RAST.CDS.850 or ERR1022278.contigs.RAST.CDS.1473).
- 3-Oxotetradecanoyl-[acyl-carrier protein] + H+ + NADPH <=> (R)-3-Hydroxytetradecanoyl-[acyl-carrier protein] + NADP+ in the cytosol. 3-oxoacyl-[acyl-carrier-protein] reductase (n-C14:0) (EC 1.1.1.100), encoded by ERR1022278.contigs.RAST.CDS.1086 or ERR1022278.contigs.RAST.CDS.360 or ERR1022278.contigs.RAST.CDS.840.
- H+ + Malonyl-[acyl-carrier protein] + Octanoyl-ACP (n-C8:0ACP) => 3-Oxodecanoyl-[acyl-carrier protein] + acyl carrier protein + CO2 in the cytosol. 3-oxoacyl-[acyl-carrier-protein] synthase (n-C10:0) (EC 2.3.1.41), encoded by (ERR1022278.contigs.RAST.CDS.850 or ERR1022278.contigs.RAST.CDS.1473) and ERR1022278.contigs.RAST.CDS.1873.
- 3-Oxodecanoyl-[acyl-carrier protein] + H+ + NADPH <=> (R)-3-Hydroxydecanoyl-[acyl-carrier protein] + NADP+ in the cytosol. 3-oxoacyl-[acyl-carrier-protein] reductase (n-C10:0) (EC 1.1.1.100), encoded by ERR1022278.contigs.RAST.CDS.1086 or ERR1022278.contigs.RAST.CDS.360 or ERR1022278.contigs.RAST.CDS.840.
- 10-methyl-undecanoyl-ACP + H+ + Malonyl-[acyl-carrier protein] => 12-methyl-3-oxo-tridecanoyl-ACP + acyl carrier protein + CO2 in the cytosol. 10-methyl-undecanoyl-ACPmalonyl-[acyl-carrier-protein] C-acyltransferase (decarboxylating) (EC 2.3.1.41), encoded by ERR1022278.contigs.RAST.CDS.1873 and (ERR1022278.contigs.RAST.CDS.850 or ERR1022278.contigs.RAST.CDS.1473).
- 12-methyl-3-oxo-tridecanoyl-ACP + H+ + NADPH <=> 12-methyl-3-hydroxy-tridecanoyl-ACP + NADP+ in the cytosol. 12-methyl-3-oxo-tridecanoyl-ACPNADP+ oxidoreductase (EC 1.1.1.100), encoded by ERR1022278.contigs.RAST.CDS.840 or ERR1022278.contigs.RAST.CDS.1086 or ERR1022278.contigs.RAST.CDS.360.
- 11-methyl-dodecanoyl-ACP + H+ + Malonyl-[acyl-carrier protein] => 13-methyl-3-oxo-tetra-decanoyl-ACP + acyl carrier protein + CO2 in the cytosol. 11-methyl-dodecanoyl-ACPmalonyl-[acyl-carrier-protein] C-acyltransferase (decarboxylating) (EC 2.3.1.41), encoded by (ERR1022278.contigs.RAST.CDS.850 or ERR1022278.contigs.RAST.CDS.1473) and ERR1022278.contigs.RAST.CDS.1873.
- 13-methyl-3-oxo-tetra-decanoyl-ACP + H+ + NADPH <=> 13-methyl-3-hydroxy-tetra-decanoyl-ACP + NADP+ in the cytosol. 13-methyl-3-oxo-tetra-decanoyl-ACPNADP+ oxidoreductase (EC 1.1.1.100), encoded by ERR1022278.contigs.RAST.CDS.840 or ERR1022278.contigs.RAST.CDS.1086 or ERR1022278.contigs.RAST.CDS.360.
- 13-methyl-3-hydroxy-tetra-decanoyl-ACP => 13-methyl-trans-tetra-dec-2-enoyl-ACP + H2O in the cytosol. 13-methyl-3-hydroxy-tetra-decanoyl-ACP hydro-lyase (EC 4.2.1.59), no gene assigned.
- 13-methyl-trans-tetra-dec-2-enoyl-ACP + H+ + NADH => 13-methyl-tetra-decanoyl-ACP + NAD+ in the cytosol. 13-methyl-trans-tetra-dec-2-enoyl-ACPNAD+ oxidoreductase (A-specific) (EC 1.3.1.9), no gene assigned.
- 13-methyl-tetra-decanoyl-ACP + H+ + Malonyl-[acyl-carrier protein] => 15-methyl-3-oxo-hexa-decanoyl-ACP + acyl carrier protein + CO2 in the cytosol. 13-methyl-tetra-decanoyl-ACPmalonyl-[acyl-carrier-protein] C-acyltransferase (decarboxylating) (EC 2.3.1.41), encoded by ERR1022278.contigs.RAST.CDS.1873 and (ERR1022278.contigs.RAST.CDS.850 or ERR1022278.contigs.RAST.CDS.1473).
- 15-methyl-3-oxo-hexa-decanoyl-ACP + H+ + NADPH <=> 15-methyl-3-hydroxy-hexa-decanoyl-ACP + NADP+ in the cytosol. 15-methyl-3-oxo-hexa-decanoyl-ACPNADP+ oxidoreductase (EC 1.1.1.100), encoded by ERR1022278.contigs.RAST.CDS.840 or ERR1022278.contigs.RAST.CDS.1086 or ERR1022278.contigs.RAST.CDS.360.
- 15-methyl-3-hydroxy-hexa-decanoyl-ACP => 15-methyl-trans-hexa-dec-2-enoyl-ACP + H2O in the cytosol. 15-methyl-3-hydroxy-hexa-decanoyl-ACP hydro-lyase (EC 4.2.1.59), no gene assigned.
- 15-methyl-trans-hexa-dec-2-enoyl-ACP + H+ + NADH => 15-methyl-hexa-decanoyl-ACP + NAD+ in the cytosol. 15-methyl-trans-hexa-dec-2-enoyl-ACPNAD+ oxidoreductase (A-specific) (EC 1.3.1.9), no gene assigned.
- Decanoyl-ACP (n-C10:0ACP) + H+ + Malonyl-[acyl-carrier protein] => 3-Oxododecanoyl-[acyl-carrier protein] + acyl carrier protein + CO2 in the cytosol. 3-oxoacyl-[acyl-carrier-protein] synthase (n-C12:0) (EC 2.3.1.41), encoded by ERR1022278.contigs.RAST.CDS.1873 and (ERR1022278.contigs.RAST.CDS.1473 or ERR1022278.contigs.RAST.CDS.850).
- 3-Oxododecanoyl-[acyl-carrier protein] + H+ + NADPH <=> (R)-3-Hydroxydodecanoyl-[acyl-carrier protein] + NADP+ in the cytosol. 3-oxoacyl-[acyl-carrier-protein] reductase (n-C12:0) (EC 1.1.1.100), encoded by ERR1022278.contigs.RAST.CDS.840 or ERR1022278.contigs.RAST.CDS.1086 or ERR1022278.contigs.RAST.CDS.360.
- 12-methyl-tridecanoyl-ACP + H+ + Malonyl-[acyl-carrier protein] => 14-methyl-3-oxo-pentadecanoyl-ACP + acyl carrier protein + CO2 in the cytosol. 12-methyl-tridecanoyl-ACPmalonyl-[acyl-carrier-protein] C-acyltransferase (decarboxylating) (EC 2.3.1.41), encoded by ERR1022278.contigs.RAST.CDS.1873 and (ERR1022278.contigs.RAST.CDS.1473 or ERR1022278.contigs.RAST.CDS.850).
- 14-methyl-3-oxo-pentadecanoyl-ACP + H+ + NADPH <=> 14-methyl-3-hydroxy-pentadecanoyl-ACP + NADP+ in the cytosol. 14-methyl-3-oxo-pentadecanoyl-ACPNADP+ oxidoreductase (EC 1.1.1.100), encoded by ERR1022278.contigs.RAST.CDS.840 or ERR1022278.contigs.RAST.CDS.360 or ERR1022278.contigs.RAST.CDS.1086.
- H+ + Malonyl-[acyl-carrier protein] + Myristoyl-ACP (n-C14:0ACP) => 3-Oxohexadecanoyl-[acyl-carrier protein] + acyl carrier protein + CO2 in the cytosol. 3-oxoacyl-[acyl-carrier-protein] synthase (n-C16:0) (EC 2.3.1.41), encoded by (ERR1022278.contigs.RAST.CDS.850 or ERR1022278.contigs.RAST.CDS.1473) and ERR1022278.contigs.RAST.CDS.1873.
- 3-Oxohexadecanoyl-[acyl-carrier protein] + H+ + NADPH <=> R-3-hydroxypalmitoyl-[acyl-carrier protein] + NADP+ in the cytosol. 3-oxoacyl-[acyl-carrier-protein] reductase (n-C16:0) (EC 1.1.1.100), encoded by ERR1022278.contigs.RAST.CDS.1086 or ERR1022278.contigs.RAST.CDS.360 or ERR1022278.contigs.RAST.CDS.840.
- H+ + Malonyl-[acyl-carrier protein] + Palmitoyl-ACP (n-C16:0ACP) => 3-Oxooctadecanoyl-[acyl-carrier protein] + acyl carrier protein + CO2 in the cytosol. 3-oxoacyl-[acyl-carrier-protein] synthase (n-C18:0) (EC 2.3.1.41), encoded by (ERR1022278.contigs.RAST.CDS.850 or ERR1022278.contigs.RAST.CDS.1473) and ERR1022278.contigs.RAST.CDS.1873.
- 3-Oxooctadecanoyl-[acyl-carrier protein] + H+ + NADPH <=> (R)-3-Hydroxyoctadecanoyl-[acyl-carrier protein] + NADP+ in the cytosol. 3-oxoacyl-[acyl-carrier-protein] reductase (n-C18:0) (EC 1.1.1.100), encoded by ERR1022278.contigs.RAST.CDS.840 or ERR1022278.contigs.RAST.CDS.360 or ERR1022278.contigs.RAST.CDS.1086.
- 2-methylpropionyl-ACP,isobutyryl-ACP + H+ + Malonyl-[acyl-carrier protein] => 4-methyl-3-oxo-pentanoyl-ACP + acyl carrier protein + CO2 in the cytosol. 2-methylpropionyl-ACPmalonyl-[acyl-carrier-protein] C-acyltransferase (decarboxylating) (EC 2.3.1.41), encoded by ERR1022278.contigs.RAST.CDS.1873 and (ERR1022278.contigs.RAST.CDS.850 or ERR1022278.contigs.RAST.CDS.1473).
- 4-methyl-3-oxo-pentanoyl-ACP + H+ + NADPH <=> 4-methyl-3-hydroxy-pentanoyl-ACP + NADP+ in the cytosol. 4-methyl-3-oxo-pentanoyl-ACPNADP+ oxidoreductase (EC 1.1.1.100), encoded by ERR1022278.contigs.RAST.CDS.840 or ERR1022278.contigs.RAST.CDS.360 or ERR1022278.contigs.RAST.CDS.1086.
- 3-methylbutanoyl-ACP,isovaleryl-ACP + H+ + Malonyl-[acyl-carrier protein] => 5-methyl-3-oxo-hexanoyl-ACP + acyl carrier protein + CO2 in the cytosol. 3-methylbutanoyl-ACPmalonyl-[acyl-carrier-protein] C-acyltransferase (decarboxylating) (EC 2.3.1.41), encoded by (ERR1022278.contigs.RAST.CDS.850 or ERR1022278.contigs.RAST.CDS.1473) and ERR1022278.contigs.RAST.CDS.1873.
- 5-methyl-3-oxo-hexanoyl-ACP + H+ + NADPH <=> 5-methyl-3-hydroxy-hexanoyl-ACP + NADP+ in the cytosol. 5-methyl-3-oxo-hexanoyl-ACPNADP+ oxidoreductase (EC 1.1.1.100), encoded by ERR1022278.contigs.RAST.CDS.360 or ERR1022278.contigs.RAST.CDS.1086 or ERR1022278.contigs.RAST.CDS.840.
- 5-methyl-3-hydroxy-hexanoyl-ACP => 5-methyl-trans-hex-2-enoyl-ACP + H2O in the cytosol. 5-methyl-3-hydroxy-hexanoyl-ACP hydro-lyase (EC 4.2.1.59), no gene assigned.
- 5-methyl-trans-hex-2-enoyl-ACP + H+ + NADH => 5-methyl-hexanoyl-ACP + NAD+ in the cytosol. 5-methyl-trans-hex-2-enoyl-ACPNAD+ oxidoreductase (A-specific) (EC 1.3.1.9), no gene assigned.
- 5-methyl-hexanoyl-ACP + H+ + Malonyl-[acyl-carrier protein] => 7-methyl-3-oxo-octanoyl-ACP + acyl carrier protein + CO2 in the cytosol. 5-methyl-hexanoyl-ACPmalonyl-[acyl-carrier-protein] C-acyltransferase (decarboxylating) (EC 2.3.1.41), encoded by ERR1022278.contigs.RAST.CDS.1873 and (ERR1022278.contigs.RAST.CDS.850 or ERR1022278.contigs.RAST.CDS.1473).
- 7-methyl-3-oxo-octanoyl-ACP + H+ + NADPH <=> 7-methyl-3-hydroxy-octanoyl-ACP + NADP+ in the cytosol. 7-methyl-3-oxo-octanoyl-ACPNADP+ oxidoreductase (EC 1.1.1.100), encoded by ERR1022278.contigs.RAST.CDS.840 or ERR1022278.contigs.RAST.CDS.360 or ERR1022278.contigs.RAST.CDS.1086.
- 7-methyl-3-hydroxy-octanoyl-ACP => 7-methyl-trans-oct-2-enoyl-ACP + H2O in the cytosol. 7-methyl-3-hydroxy-octanoyl-ACP hydro-lyase (EC 4.2.1.59), no gene assigned.
- 7-methyl-trans-oct-2-enoyl-ACP + H+ + NADH => 7-methyl-octanoyl-ACP + NAD+ in the cytosol. 7-methyl-trans-oct-2-enoyl-ACPNAD+ oxidoreductase (A-specific) (EC 1.3.1.9), no gene assigned.
- 7-methyl-octanoyl-ACP + H+ + Malonyl-[acyl-carrier protein] => 9-methyl-3-oxo-decanoyl-ACP + acyl carrier protein + CO2 in the cytosol. 7-methyl-octanoyl-ACPmalonyl-[acyl-carrier-protein] C-acyltransferase (decarboxylating) (EC 2.3.1.41), encoded by ERR1022278.contigs.RAST.CDS.1873 and (ERR1022278.contigs.RAST.CDS.850 or ERR1022278.contigs.RAST.CDS.1473).
- 9-methyl-3-oxo-decanoyl-ACP + H+ + NADPH <=> 9-methyl-3-hydroxy-decanoyl-ACP + NADP+ in the cytosol. 9-methyl-3-oxo-decanoyl-ACPNADP+ oxidoreductase (EC 1.1.1.100), encoded by ERR1022278.contigs.RAST.CDS.1086 or ERR1022278.contigs.RAST.CDS.360 or ERR1022278.contigs.RAST.CDS.840.
- 9-methyl-3-hydroxy-decanoyl-ACP => 9-methyl-trans-dec-2-enoyl-ACP + H2O in the cytosol. 9-methyl-3-hydroxy-decanoyl-ACP hydro-lyase (EC 4.2.1.59), no gene assigned.
- 9-methyl-trans-dec-2-enoyl-ACP + H+ + NADH => 9-methyl-decanoyl-ACP + NAD+ in the cytosol. 9-methyl-trans-dec-2-enoyl-ACPNAD+ oxidoreductase (A-specific) (EC 1.3.1.9), no gene assigned.
- 9-methyl-decanoyl-ACP + H+ + Malonyl-[acyl-carrier protein] => 11-methyl-3-oxo-dodecanoyl-ACP + acyl carrier protein + CO2 in the cytosol. 9-methyl-decanoyl-ACPmalonyl-[acyl-carrier-protein] C-acyltransferase (decarboxylating) (EC 2.3.1.41), encoded by ERR1022278.contigs.RAST.CDS.1873 and (ERR1022278.contigs.RAST.CDS.850 or ERR1022278.contigs.RAST.CDS.1473).
- 11-methyl-3-oxo-dodecanoyl-ACP + H+ + NADPH <=> 11-methyl-3-hydroxy-dodecanoyl-ACP + NADP+ in the cytosol. 11-methyl-3-oxo-dodecanoyl-ACPNADP+ oxidoreductase (EC 1.1.1.100), encoded by ERR1022278.contigs.RAST.CDS.1086 or ERR1022278.contigs.RAST.CDS.360 or ERR1022278.contigs.RAST.CDS.840.
- 11-methyl-3-hydroxy-dodecanoyl-ACP => 11-methyl-trans-dodec-2-enoyl-ACP + H2O in the cytosol. 11-methyl-3-hydroxy-dodecanoyl-ACP hydro-lyase (EC 4.2.1.59), no gene assigned.
- 11-methyl-trans-dodec-2-enoyl-ACP + H+ + NADH => 11-methyl-dodecanoyl-ACP + NAD+ in the cytosol. 11-methyl-trans-dodec-2-enoyl-ACPNAD+ oxidoreductase (A-specific) (EC 1.3.1.9), no gene assigned.
- 2-methylbutanoyl-ACP,2-methylbutyryl-ACP + H+ + Malonyl-[acyl-carrier protein] => 4-methyl-3-oxo-hexanoyl-ACP + acyl carrier protein + CO2 in the cytosol. 4-methyl-3-oxo-hexanoyl-ACPmalonyl-[acyl-carrier-protein] C-acyltransferase (decarboxylating) (EC 2.3.1.41), encoded by (ERR1022278.contigs.RAST.CDS.1473 or ERR1022278.contigs.RAST.CDS.850) and ERR1022278.contigs.RAST.CDS.1873.
- 4-methyl-3-oxo-hexanoyl-ACP + H+ + NADPH <=> 4-methyl-3-hydroxy-hexanoyl-ACP + NADP+ in the cytosol. 4-methyl-3-oxo-hexanoyl-ACPNADP+ oxidoreductase (EC 1.1.1.100), encoded by ERR1022278.contigs.RAST.CDS.360 or ERR1022278.contigs.RAST.CDS.1086 or ERR1022278.contigs.RAST.CDS.840.
- 4-methyl-3-hydroxy-hexanoyl-ACP => 4-methyl-trans-hex-2-enoyl-ACP + H2O in the cytosol. 4-methyl-3-hydroxy-hexanoyl-ACP hydro-lyase (EC 4.2.1.59), no gene assigned.
- 4-methyl-trans-hex-2-enoyl-ACP + H+ + NADH => 4-methyl-hexanoyl-ACP + NAD+ in the cytosol. 4-methyl-trans-hex-2-enoyl-ACPNAD+ oxidoreductase (A-specific) (EC 1.3.1.9), no gene assigned.
- 4-methyl-hexanoyl-ACP + H+ + Malonyl-[acyl-carrier protein] => 6-methyl-3-oxo-octanoyl-ACP + acyl carrier protein + CO2 in the cytosol. 4-methyl-hexanoyl-ACPmalonyl-[acyl-carrier-protein] C-acyltransferase (decarboxylating) (EC 2.3.1.41), encoded by (ERR1022278.contigs.RAST.CDS.850 or ERR1022278.contigs.RAST.CDS.1473) and ERR1022278.contigs.RAST.CDS.1873.
- 6-methyl-3-oxo-octanoyl-ACP + H+ + NADPH <=> 6-methyl-3-hydroxy-octanoyl-ACP + NADP+ in the cytosol. 6-methyl-3-oxo-octanoyl-ACPNADP+ oxidoreductase (EC 1.1.1.100), encoded by ERR1022278.contigs.RAST.CDS.360 or ERR1022278.contigs.RAST.CDS.1086 or ERR1022278.contigs.RAST.CDS.840.
- 6-methyl-3-hydroxy-octanoyl-ACP => 6-methyl-trans-oct-2-enoyl-ACP + H2O in the cytosol. 6-methyl-3-hydroxy-octanoyl-ACP hydro-lyase (EC 4.2.1.59), no gene assigned.
- 6-methyl-trans-oct-2-enoyl-ACP + H+ + NADH => 6-methyl-octanoyl-ACP + NAD+ in the cytosol. 6-methyl-trans-oct-2-enoyl-ACPNAD+ oxidoreductase (A-specific) (EC 1.3.1.9), no gene assigned.
- 6-methyl-octanoyl-ACP + H+ + Malonyl-[acyl-carrier protein] => 8-methyl-3-oxo-decanoyl-ACP + acyl carrier protein + CO2 in the cytosol. 6-methyl-octanoyl-ACPmalonyl-[acyl-carrier-protein] C-acyltransferase (decarboxylating) (EC 2.3.1.41), encoded by (ERR1022278.contigs.RAST.CDS.850 or ERR1022278.contigs.RAST.CDS.1473) and ERR1022278.contigs.RAST.CDS.1873.
- 8-methyl-3-oxo-decanoyl-ACP + H+ + NADPH <=> 8-methyl-3-hydroxy-decanoyl-ACP + NADP+ in the cytosol. 8-methyl-3-oxo-decanoyl-ACPNADP+ oxidoreductase (EC 1.1.1.100), encoded by ERR1022278.contigs.RAST.CDS.360 or ERR1022278.contigs.RAST.CDS.1086 or ERR1022278.contigs.RAST.CDS.840.
- 8-methyl-3-hydroxy-decanoyl-ACP => 8-methyl-trans-dec-2-enoyl-ACP + H2O in the cytosol. 8-methyl-3-hydroxy-decanoyl-ACP hydro-lyase (EC 4.2.1.59), no gene assigned.
- 8-methyl-trans-dec-2-enoyl-ACP + H+ + NADH => 8-methyl-decanoyl-ACP + NAD+ in the cytosol. 8-methyl-trans-dec-2-enoyl-ACPNAD+ oxidoreductase (A-specific) (EC 1.3.1.9), no gene assigned.
- 8-methyl-decanoyl-ACP + H+ + Malonyl-[acyl-carrier protein] => 10-methyl-3-oxo-dodecanoyl-ACP + acyl carrier protein + CO2 in the cytosol. 8-methyl-decanoyl-ACPmalonyl-[acyl-carrier-protein] C-acyltransferase (decarboxylating) (EC 2.3.1.41), encoded by ERR1022278.contigs.RAST.CDS.1873 and (ERR1022278.contigs.RAST.CDS.1473 or ERR1022278.contigs.RAST.CDS.850).
- 10-methyl-3-oxo-dodecanoyl-ACP + H+ + NADPH <=> 10-methyl-3-hydroxy-dodecanoyl-ACP + NADP+ in the cytosol. 10-methyl-3-oxo-dodecanoyl-ACPNADP+ oxidoreductase (EC 1.1.1.100), encoded by ERR1022278.contigs.RAST.CDS.360 or ERR1022278.contigs.RAST.CDS.1086 or ERR1022278.contigs.RAST.CDS.840.
- 4-methyl-pentanoyl-ACP + H+ + Malonyl-[acyl-carrier protein] => 6-methyl-3-oxo-heptanoyl-ACP + acyl carrier protein + CO2 in the cytosol. 4-methyl-pentanoyl-ACPmalonyl-[acyl-carrier-protein] C-acyltransferase (decarboxylating) (EC 2.3.1.41), encoded by ERR1022278.contigs.RAST.CDS.1873 and (ERR1022278.contigs.RAST.CDS.1473 or ERR1022278.contigs.RAST.CDS.850).
- 6-methyl-3-oxo-heptanoyl-ACP + H+ + NADPH <=> 6-methyl-3-hydroxy-heptanoyl-ACP + NADP+ in the cytosol. 6-methyl-3-oxo-heptanoyl-ACPNADP+ oxidoreductase (EC 1.1.1.100), encoded by ERR1022278.contigs.RAST.CDS.360 or ERR1022278.contigs.RAST.CDS.1086 or ERR1022278.contigs.RAST.CDS.840.
- Butyryl-ACP (n-C4:0ACP) + H+ + Malonyl-[acyl-carrier protein] => 3-Oxohexanoyl-[acyl-carrier protein] + acyl carrier protein + CO2 in the cytosol. 3-oxoacyl-[acyl-carrier-protein] synthase (n-C6:0) (EC 2.3.1.41), encoded by ERR1022278.contigs.RAST.CDS.1873 and (ERR1022278.contigs.RAST.CDS.850 or ERR1022278.contigs.RAST.CDS.1473).
- 3-Oxohexanoyl-[acyl-carrier protein] + H+ + NADPH <=> (R)-3-Hydroxyhexanoyl-[acyl-carrier protein] + NADP+ in the cytosol. 3-oxoacyl-[acyl-carrier-protein] reductase (n-C6:0) (EC 1.1.1.100), encoded by ERR1022278.contigs.RAST.CDS.360 or ERR1022278.contigs.RAST.CDS.1086 or ERR1022278.contigs.RAST.CDS.840.
- 6-methyl-heptanoyl-ACP + H+ + Malonyl-[acyl-carrier protein] => 8-methyl-3-oxo-nonanoyl-ACP + acyl carrier protein + CO2 in the cytosol. 6-methyl-heptanoyl-ACPmalonyl-[acyl-carrier-protein] C-acyltransferase (decarboxylating) (EC 2.3.1.41), encoded by ERR1022278.contigs.RAST.CDS.1873 and (ERR1022278.contigs.RAST.CDS.850 or ERR1022278.contigs.RAST.CDS.1473).
- 8-methyl-3-oxo-nonanoyl-ACP + H+ + NADPH <=> 8-methyl-3-hydroxy-nonanoyl-ACP + NADP+ in the cytosol. 8-methyl-3-oxo-nonanoyl-ACPNADP+ oxidoreductase (EC 1.1.1.100), encoded by ERR1022278.contigs.RAST.CDS.840 or ERR1022278.contigs.RAST.CDS.360 or ERR1022278.contigs.RAST.CDS.1086.
- H+ + Hexanoyl-ACP (n-C6:0ACP) + Malonyl-[acyl-carrier protein] => 3-Oxooctanoyl-[acyl-carrier protein] + acyl carrier protein + CO2 in the cytosol. 3-oxoacyl-[acyl-carrier-protein] synthase (n-C8:0) (EC 2.3.1.41), encoded by (ERR1022278.contigs.RAST.CDS.1473 or ERR1022278.contigs.RAST.CDS.850) and ERR1022278.contigs.RAST.CDS.1873.
- 3-Oxooctanoyl-[acyl-carrier protein] + H+ + NADPH <=> (R)-3-Hydroxyoctanoyl-[acyl-carrier protein] + NADP+ in the cytosol. 3-oxoacyl-[acyl-carrier-protein] reductase (n-C8:0) (EC 1.1.1.100), encoded by ERR1022278.contigs.RAST.CDS.1086 or ERR1022278.contigs.RAST.CDS.360 or ERR1022278.contigs.RAST.CDS.840.
- 8-methyl-nonanoyl-ACP + H+ + Malonyl-[acyl-carrier protein] => 10-methyl-3-oxo-undecanoyl-ACP + acyl carrier protein + CO2 in the cytosol. 8-methyl-nonanoyl-ACPmalonyl-[acyl-carrier-protein] C-acyltransferase (decarboxylating) (EC 2.3.1.41), encoded by (ERR1022278.contigs.RAST.CDS.850 or ERR1022278.contigs.RAST.CDS.1473) and ERR1022278.contigs.RAST.CDS.1873.
- 10-methyl-3-oxo-undecanoyl-ACP + H+ + NADPH <=> 10-methyl-3-hydroxy-undecanoyl-ACP + NADP+ in the cytosol. 10-methyl-3-oxo-undecanoyl-ACPNADP+ oxidoreductase (EC 1.1.1.100), encoded by ERR1022278.contigs.RAST.CDS.1086 or ERR1022278.contigs.RAST.CDS.360 or ERR1022278.contigs.RAST.CDS.840.
- Acetyl-ACP + H+ + Malonyl-[acyl-carrier protein] => acyl carrier protein + Acetoacetyl-ACP + CO2 in the cytosol. beta-ketoacyl-ACP synthase (EC 2.3.1.41), encoded by ERR1022278.contigs.RAST.CDS.1873 and (ERR1022278.contigs.RAST.CDS.1473 or ERR1022278.contigs.RAST.CDS.850).
- Acetoacetyl-ACP + H+ + NADPH <=> (3R)-3-Hydroxyacyl-[acyl-carrier protein] + NADP+ in the cytosol. 3-oxoacyl-[acyl-carrier-protein] reductase (n-C4:0) (EC 1.1.1.100), encoded by ERR1022278.contigs.RAST.CDS.360 or ERR1022278.contigs.RAST.CDS.1086 or ERR1022278.contigs.RAST.CDS.840.